acetaldehyde biosynthesis I in an organism or community that the file does not name
Subsystem of Andres (Talon-Jost/SynCom), a genome-scale metabolic model of an organism or community that the file does not name. It holds 17 reactions and 9 genes.

1. Ethanol:NAD+ oxidoreductase, EC 1.1.1.1
   NAD + Ethanol <=> H+ + NADH + Acetaldehyde  (cytosol)
   Genes: gnl_DSMZ_unitig_0_quiver_consensus_1353390_1354496

2. Glycerol:NAD+ oxidoreductase, EC 1.1.1.21, 1.1.1.139
   NAD + Glycerol <=> H+ + NADH + D-Glyceraldehyde  (cytosol)
   Genes: gnl_DSMZ_unitig_0_quiver_consensus_1353390_1354496 or gnl_DSMZ_unitig_0_quiver_consensus_3168040_3167264

3. Retinol:NAD+ oxidoreductase, EC 1.1.1.105
   NAD + Retinol <=> H+ + NADH + Retinal  (cytosol)
   Genes: gnl_DSMZ_unitig_0_quiver_consensus_1353390_1354496 or gnl_DSMZ_unitig_0_quiver_consensus_3530375_3531217 or gnl_DSMZ_unitig_0_quiver_consensus_3532448_3533281

4. Propane-1,3-diol:NAD+ 1-oxidoreductase, EC 1.1.1.202
   H+ + NADH + Propanal <=> NAD + Optal  (cytosol)
   Genes: gnl_DSMZ_unitig_0_quiver_consensus_1269970_1268834 or gnl_DSMZ_unitig_0_quiver_consensus_1353390_1354496 or gnl_DSMZ_unitig_0_quiver_consensus_1581801_1582934 or gnl_DSMZ_unitig_0_quiver_consensus_2678743_2679873 or gnl_DSMZ_unitig_0_quiver_consensus_3471936_3473072 or gnl_DSMZ_unitig_0_quiver_consensus_6373296_6372193

5. Phenylethylalcohol:NAD+ oxidoreductase, EC 1.1.1.1
   NAD + 2-phenylethanol <=> H+ + NADH + alpha-Tolualdehyde  (cytosol)
   Genes: gnl_DSMZ_unitig_0_quiver_consensus_1353390_1354496

6. 4-Hydroxyphenylethanol:NAD+ oxidoreductase, EC 1.1.1.1
   NAD + Tyrosol <=> H+ + NADH + 4-Hydroxyphenylacetaldehyde  (cytosol)
   Genes: gnl_DSMZ_unitig_0_quiver_consensus_1353390_1354496

7. rxn03282, EC 1.1.1.1
   NAD + 5beta-Cholestane-3alpha,7alpha,26-triol <=> H+ + NADH + 3alpha,7alpha-Dihydroxy-5beta-cholestan-26-al  (cytosol)
   Genes: gnl_DSMZ_unitig_0_quiver_consensus_1353390_1354496

8. 3,4-Dihydroxyphenylethyleneglycol:NAD+ oxidoreductase, EC 1.1.1.1
   NAD + 3,4-Dihydroxyphenylethyleneglycol <=> H+ + NADH + 3,4-Dihydroxymandelaldehyde  (cytosol)
   Genes: gnl_DSMZ_unitig_0_quiver_consensus_1353390_1354496

9. 3-Methylbutanol:NAD(P) oxidoreductase, EC 1.1.1.1
   NAD + Isoamyl alcohol <=> H+ + NADH + 3-Methylbutanal  (cytosol)
   Genes: gnl_DSMZ_unitig_0_quiver_consensus_1353390_1354496

10. 1-hydroxymethylnaphthalene:NAD+ oxidoreductase, EC 1.1.1.1
   NAD + 1-Naphthalenemethanol <=> H+ + NADH + 1-Naphthaldehyde  (cytosol)
   Genes: gnl_DSMZ_unitig_0_quiver_consensus_1353390_1354496

11. (2-naphthyl)methanol:NAD+ oxidoreductase, EC 1.1.1.1
   NAD + (2-Naphthyl)methanol <=> H+ + NADH + 2-Naphthaldehyde  (cytosol)
   Genes: gnl_DSMZ_unitig_0_quiver_consensus_1353390_1354496

12. Trichloroethanol:NAD+ oxidoreductase, EC 1.1.1.1
   H+ + NADH + Chloral hydrate => H2O + NAD + Trichloroethanol  (cytosol)
   Genes: gnl_DSMZ_unitig_0_quiver_consensus_1353390_1354496

13. alcophosphamide:NAD+ oxidoreductase, EC 1.1.1.1
   H+ + NADH + Aldophosphamide <=> NAD + Alcophosphamide  (cytosol)
   Genes: gnl_DSMZ_unitig_0_quiver_consensus_1353390_1354496

14. 2-phenyl-1,3-propanediol monocarbamate:NAD+ oxidoreductase, EC 1.1.1.1
   NAD + 2-Phenyl-1,3-propanediol monocarbamate <=> H+ + NADH + 3-Carbamoyl-2-phenylpropionaldehyde  (cytosol)
   Genes: gnl_DSMZ_unitig_0_quiver_consensus_1353390_1354496

15. 4-hydroxy-5-phenyltetrahydro-1,3-oxazin-2-one:NAD+ oxidoreductase, EC 1.1.1.1
   NAD + 4-Hydroxy-5-phenyltetrahydro-1,3-oxazin-2-one <=> H+ + NADH + 5-Phenyl-1,3-oxazinane-2,4-dione  (cytosol)
   Genes: gnl_DSMZ_unitig_0_quiver_consensus_1353390_1354496

16. trans-3-Chloro-2-propene-1-ol:NAD+ oxidoreductase, EC 1.1.1.1
   NAD + trans-3-Chloro-2-propene-1-ol <=> H+ + NADH + 3-Chloroallyl aldehyde  (cytosol)
   Genes: gnl_DSMZ_unitig_0_quiver_consensus_1353390_1354496

17. cis-3-Chloro-2-propene-1-ol:NAD+ oxidoreductase, EC 1.1.1.1
   NAD + cis-3-Chloro-2-propene-1-ol <=> H+ + NADH + cis-3-Chloroallyl aldehyde  (cytosol)
   Genes: gnl_DSMZ_unitig_0_quiver_consensus_1353390_1354496

Genes: gnl_DSMZ_unitig_0_quiver_consensus_1353390_1354496, gnl_DSMZ_unitig_0_quiver_consensus_3168040_3167264, gnl_DSMZ_unitig_0_quiver_consensus_3530375_3531217, gnl_DSMZ_unitig_0_quiver_consensus_3532448_3533281, gnl_DSMZ_unitig_0_quiver_consensus_1269970_1268834, gnl_DSMZ_unitig_0_quiver_consensus_1581801_1582934, gnl_DSMZ_unitig_0_quiver_consensus_2678743_2679873, gnl_DSMZ_unitig_0_quiver_consensus_3471936_3473072, gnl_DSMZ_unitig_0_quiver_consensus_6373296_6372193